Transport in an organism or community that the file does not name
Subsystem of iAF1260 (Alef125/Biology), a genome-scale metabolic model of an organism or community that the file does not name. It holds 15 reactions.
The model file names no subsystems; reactions are grouped by the subsystem or pathway that their identifiers have in BiGG, VMH, KEGG or MetaCyc, so a group may be only a fragment of its pathway.

1. ADNt2rpp_f
   Adenosine [periplasm] + H+ [periplasm] <-> Adenosine [cytosol] + H+ [cytosol]

2. D-LACtex_f
   lac-D [extracellular space] <-> lac-D [periplasm]

3. D-LACt2pp_f
   lac-D [periplasm] + H+ [periplasm] <-> H+ [cytosol] + lac-D [cytosol]

4. DsbA protein reoxidation reaction (aerobic) (DSBAO1)
   Periplasmic protein disulfide isomerase I (reduced) [periplasm] + Ubiquinone-8 [cytosol] -> Periplasmic protein disulfide isomerase I (oxidized) [periplasm] + Ubiquinol-8 [cytosol]

5. DsbA protein reoxidation reaction (anaerobic) (DSBAO2)
   Periplasmic protein disulfide isomerase I (reduced) [periplasm] + Menaquinone 8 [cytosol] -> Periplasmic protein disulfide isomerase I (oxidized) [periplasm] + Menaquinol 8 [cytosol]

6. GLCtexi
   glc-D [extracellular space] -> glc-D [periplasm] Closed in the default model.

7. INSt2rpp_f
   H+ [periplasm] + Inosine [periplasm] <-> H+ [cytosol] + Inosine [cytosol]

8. L-LACtex_f
   lac-L [extracellular space] <-> lac-L [periplasm]

9. L-LACt2rpp_f
   lac-L [periplasm] + H+ [periplasm] <-> H+ [cytosol] + lac-L [cytosol]

10. HXAtpp
   H+ [cytosol] + Hexanoate (n-C6:0) [cytosol] <-> H+ [periplasm] + Hexanoate (n-C6:0) [periplasm]

11. OCTAtpp
   H+ [cytosol] + Octanoate (n-C8:0) [cytosol] <-> H+ [periplasm] + Octanoate (n-C8:0) [periplasm]

12. DCAtpp
   Decanoate (n-C10:0) [cytosol] + H+ [cytosol] <-> Decanoate (n-C10:0) [periplasm] + H+ [periplasm]

13. TTDCAtpp
   H+ [cytosol] + Tetradecanoate (n-C14:0) [cytosol] <-> H+ [periplasm] + Tetradecanoate (n-C14:0) [periplasm]

14. HDCAtpp
   H+ [cytosol] + Hexadecanoate (n-C16:0) [cytosol] <-> H+ [periplasm] + Hexadecanoate (n-C16:0) [periplasm]

15. OCDCAtpp
   H+ [cytosol] + Octadecanoate (n-C18:0) [cytosol] <-> H+ [periplasm] + Octadecanoate (n-C18:0) [periplasm]